Cardiolipin Biosynthesis CL(i-13:0/i-16:0/i-14:0/a-13:0) (SMP0058330, PW059255)

Organism: Homo sapiens
Category: Disease

Summary
Cardiolipin (CL) is an important component of the inner mitochondrial membrane where it constitutes about 20% of the total lipid composition. It is essential for the optimal function of numerous enzymes that are involved in mitochondrial energy metabolism. (Wikipedia) Cardiolipin biosynthesis occurs mainly in the mitochondria, but there also exists an alternative synthesis route for CDP-diacylglycerol that takes place in the endoplasmic reticulum. This second route may supplement this pathway. All membrane-localized enzymes are coloured dark green in the image. First, dihydroxyacetone phosphate (or glycerone phosphate) from glycolysis is used by the cytosolic enzyme glycerol-3-phosphate dehydrogenase [NAD(+)] to synthesize sn-glycerol 3-phosphate. Second, the mitochondrial outer membrane enzyme glycerol-3-phosphate acyltransferase esterifies an acyl-group to the sn-1 position of sn-glycerol 3-phosphate to form 1-acyl-sn-glycerol 3-phosphate (lysophosphatidic acid or LPA). Third, the enzyme 1-acyl-sn-glycerol-3-phosphate acyltransferase converts LPA into phosphatidic acid (PA or 1,2-diacyl-sn-glycerol 3-phosphate) by esterifying an acyl-group to the sn-2 position of the glycerol backbone. PA is then transferred to the inner mitochondrial membrane to continue cardiolipin synthesis. Fourth, magnesium-dependent phosphatidate cytidylyltransferase catalyzes the conversion of PA into CDP-diacylglycerol. Fifth, CDP-diacylglycerol--glycerol-3-phosphate 3-phosphatidyltransferase synthesizes phosphatidylglycerophosphate (PGP). Sixth, phosphatidylglycerophosphatase and protein-tyrosine phosphatase dephosphorylates PGP to form phosphatidylglycerol (PG). Last, cardiolipin synthase catalyzes the synthesis of cardiolipin by transferring a phosphatidyl group from a second CDP-diacylglycerol to PG. It requires a divalent metal cation cofactor. Newly synthesized cardiolipins undergo remodeling, a process carried out by the enzyme tafazzin. A mutated tafazzin gene disrupts this post-synthetic remodeling and causes Barth syndrome (BTHS), an X-linked human disease (PMID: 16973164). BTHS patients seem to lack acyl specificity and consequently, many potential cardiolipin species can exist (PMID: 16226238).

Proteins
Phosphatidate cytidylyltransferase 2 (CDS2, O95674); Cardiolipin synthase (CRLS1, Q9UJA2); CDP-diacylglycerol--glycerol-3-phosphate 3-phosphatidyltransferase, mitochondrial (PGS1, Q32NB8); Glycerol-3-phosphate acyltransferase 1, mitochondrial (GPAM, Q9HCL2); Glycerol-3-phosphate dehydrogenase [NAD(+)], cytoplasmic (GPD1, P21695); Phosphatidylglycerophosphatase and protein-tyrosine phosphatase 1 (PTPMT1, Q8WUK0); 1-acyl-sn-glycerol-3-phosphate acyltransferase epsilon (AGPAT5, Q9NUQ2)

Metabolites
CDP-DG(i-13:0/i-16:0); CDP-DG(i-14:0/a-13:0); CL(i-13:0/i-16:0/i-14:0/a-13:0); Coenzyme A; Cytidine monophosphate; Cytidine triphosphate; Dihydroxyacetone phosphate; Glycerol 3-phosphate; Hydrogen Ion; Isohexadecanoyl-CoA; Isotridecanoyl-CoA; LPA(i-13:0/0:0); NAD; NADH; PA(i-13:0/i-16:0); PG(i-13:0/i-16:0); PGP(i-13:0/i-16:0); Phosphate; Pyrophosphate; Water

Reactions and transport
1. NADH + Dihydroxyacetone phosphate + Hydrogen Ion => NAD + Glycerol 3-phosphate; catalyst: Glycerol-3-phosphate dehydrogenase [NAD(+)], cytoplasmic (GPD1)
2. Isotridecanoyl-CoA + Glycerol 3-phosphate => Coenzyme A + LPA(i-13:0/0:0); catalyst: Glycerol-3-phosphate acyltransferase 1, mitochondrial (GPAM)
3. LPA(i-13:0/0:0) + Isohexadecanoyl-CoA => Coenzyme A + PA(i-13:0/i-16:0); catalyst: 1-acyl-sn-glycerol-3-phosphate acyltransferase epsilon (AGPAT5)
4. PA(i-13:0/i-16:0) + Cytidine triphosphate => CDP-DG(i-13:0/i-16:0) + Pyrophosphate; catalyst: Phosphatidate cytidylyltransferase 2 (CDS2); EC 2.7.7.41
5. CDP-DG(i-13:0/i-16:0) + Glycerol 3-phosphate => Cytidine monophosphate + PGP(i-13:0/i-16:0); catalyst: CDP-diacylglycerol--glycerol-3-phosphate 3-phosphatidyltransferase, mitochondrial (PGS1); EC 2.7.8.5
6. Water + PGP(i-13:0/i-16:0) => PG(i-13:0/i-16:0) + Phosphate; catalyst: Phosphatidylglycerophosphatase and protein-tyrosine phosphatase 1 (PTPMT1)
7. PG(i-13:0/i-16:0) + CDP-DG(i-14:0/a-13:0) => Cytidine monophosphate + CL(i-13:0/i-16:0/i-14:0/a-13:0); catalyst: Cardiolipin synthase (CRLS1)

Linked pathways
Glycolysis via Dihydroxyacetone phosphate

References
PMID 16678169, PMID 21173190, PMID 22409430, PMID 18238778, PMID 16460752, PMID 24549054, PMID 7772607, PMID 14702039, PMID 17974005